inosine-5'-phosphate biosynthesis I in an organism or community that the file does not name
Subsystem of C_symbiosum (DriesClose/Validation-PaRMMoSaHN), a genome-scale metabolic model of an organism or community that the file does not name. It holds 5 reactions and 4 genes.

reaction | equation | compartment | EC | gene rule | PMID
rxn00800_c0: N6-(1,2-dicarboxyethyl)AMP AMP-lyase (fumarate-forming) | Adenylosuccinate <=> AMP + Fumarate | cytosol | 4.3.2.2 | NOEMGP_04610 | -
rxn03136_c0: 1-(5'-Phosphoribosyl)-5-amino-4-(N-succinocarboxamide)-imidazole AMP-lyase | SAICAR <=> H+ + Fumarate + AICAR | cytosol | 4.3.2.2 | NOEMGP_04610 | -
rxn05115_c0: 5-carboxyamino-1-(5-phospho-D-ribosyl)imidazole carboxymutase | 5-phosphoribosyl-5-carboxyaminoimidazole <=> 5'-Phosphoribosyl-4-carboxy-5-aminoimidazole | cytosol | 5.4.99.18 | NOEMGP_05965 | -
rxn03147_c0: 1-(5-Phosphoribosyl)-5-amino-4-carboxyimidazole:L-aspartate ligase (ADP-forming) | ATP + L-Aspartate + 5'-Phosphoribosyl-4-carboxy-5-aminoimidazole => Phosphate + H+ + ADP + SAICAR | cytosol | 6.3.2.6 | NOEMGP_04615 | -
rxn05229_c0: NCAIR synthetase and NCAIR mutase | ATP + H2CO3 + AIR => Phosphate + H+ + ADP + 5'-Phosphoribosyl-4-carboxy-5-aminoimidazole | cytosol | - | NOEMGP_11175 | -